One carbon pool by folate in an organism or community that the file does not name
Subsystem of model_iRV930 (hongzhonglu/AlphaGEM), a genome-scale metabolic model of an organism or community that the file does not name. It holds 26 reactions and 13 genes.

1. 5,10-Methylenetetrahydrofolate+NAD+<=>5,10-Methenyltetrahydrofolate+NADH (R01218_C24__mito), EC 1.5.1.15
   NAD+ + 5,10-Methylenetetrahydrofolate <=> 5,10-Methenyltetrahydrofolate + NADH  (mitochondrial)
   Genes: CAALFM_C404720WA

2. 5,10-Methylenetetrahydrofolate+NADP+<=>5,10-Methenyltetrahydrofolate+NADPH (R01220_C24__mito), EC 1.5.1.5
   5,10-Methylenetetrahydrofolate + NADP+ <=> NADPH + 5,10-Methenyltetrahydrofolate  (mitochondrial)
   Genes: MIS11 [CAALFM_CR07010WA] or MIS12 [CAALFM_CR00080WA]

3. ATP+Folinicacid+H+=>ADP+Orthophosphate+5,10-Methenyltetrahydrofolate (R02301_C25__cyto), EC 6.3.3.2
   Folinic acid + ATP + H+ => ADP + 5,10-Methenyltetrahydrofolate + Orthophosphate  (CYTOPLASM)
   Genes: CAALFM_C102020WA

4. 5'-Phosphoribosylglycinamide+5,10-Methenyltetrahydrofolate+H2O<=>5'-Phosphoribosyl-N-formylglycinamide+Tetrahydrofolate (R04326_C25__cyto), EC 2.1.2.2
   5\\'-Phosphoribosylglycinamide + 5,10-Methenyltetrahydrofolate + H2O <=> Tetrahydrofolate + 5\\'-Phosphoribosyl-N-formylglycinamide + H+  (CYTOPLASM)
   Genes: ADE8 [CAALFM_C203090CA]

5. Tetrahydrofolate+NADP+<=>Dihydrofolate+NADPH+H+ (R00939_C25__cyto), EC 1.5.1.3
   Tetrahydrofolate + NADP+ <=> Dihydrofolate + NADPH + H+  (CYTOPLASM)
   Genes: DFR1 [CAALFM_C703130CA]

6. Tetrahydrofolate+NAD+<=>Dihydrofolate+NADH+H+ (R00936_C25__cyto), EC 1.5.1.3
   Tetrahydrofolate + NAD+ <=> Dihydrofolate + NADH + H+  (CYTOPLASM)
   Genes: DFR1 [CAALFM_C703130CA]

7. Dihydrofolate+NAD+<=>Folate+NADH+H+ (R02235_C25__cyto), EC 1.5.1.3
   Dihydrofolate + NAD+ <=> NADH + H+ + Folate  (CYTOPLASM)
   Genes: DFR1 [CAALFM_C703130CA]

8. Tetrahydrofolate+2NADP+<=>Folate+2NADPH+2H+ (R00940_C25__cyto), EC 1.5.1.3
   Tetrahydrofolate + 2 NADP+ <=> 2 NADPH + 2 H+ + Folate  (CYTOPLASM)
   Genes: DFR1 [CAALFM_C703130CA]

9. Folate+2NADH+2H+=>Tetrahydrofolate+2NAD+ (R00937_C25__cyto), EC 1.5.1.3
   2 NADH + 2 H+ + Folate => Tetrahydrofolate + 2 NAD+  (CYTOPLASM)
   Genes: DFR1 [CAALFM_C703130CA]

10. Tetrahydrofolate+Formate+ATP<=>ADP+Orthophosphate+10-Formyltetrahydrofolate (R00943_C25__cyto), EC 6.3.4.3
   Tetrahydrofolate + Formate + ATP <=> ADP + Orthophosphate + 10-Formyltetrahydrofolate  (CYTOPLASM)
   Genes: MIS12 [CAALFM_CR00080WA] or MIS11 [CAALFM_CR07010WA]

11. 10-Formyltetrahydrofolate+1-(5'-Phosphoribosyl)-5-amino-4-imidazolecarboxamide<=>Tetrahydrofolate+1-(5'-Phosphoribosyl)-5-formamido-4-imidazolecarboxamide (R04560_C25__cyto), EC 2.1.2.3
   1-(5\\'-Phosphoribosyl)-5-amino-4-imidazolecarboxamide + 10-Formyltetrahydrofolate <=> Tetrahydrofolate + 1-(5\\'-Phosphoribosyl)-5-formamido-4-imidazolecarboxamide  (CYTOPLASM)
   Genes: ADE17 [CAALFM_CR04090CA]

12. 10-Formyltetrahydrofolate+5'-Phosphoribosylglycinamide<=>Tetrahydrofolate+5'-Phosphoribosyl-N-formylglycinamide (R04325_C25__cyto), EC 2.1.2.2
   5\\'-Phosphoribosylglycinamide + 10-Formyltetrahydrofolate <=> Tetrahydrofolate + 5\\'-Phosphoribosyl-N-formylglycinamide  (CYTOPLASM)
   Genes: ADE8 [CAALFM_C203090CA]

13. 5,10-Methenyltetrahydrofolate+H2O<=>10-Formyltetrahydrofolate+H+ (R01655_C25__cyto), EC 3.5.4.9
   5,10-Methenyltetrahydrofolate + H2O <=> H+ + 10-Formyltetrahydrofolate  (CYTOPLASM)
   Genes: MIS12 [CAALFM_CR00080WA] or MIS11 [CAALFM_CR07010WA]

14. Dihydrofolate+NADP+<=>Folate+NADPH+H+ (R02236_C25__cyto), EC 1.5.1.3
   Dihydrofolate + NADP+ <=> NADPH + H+ + Folate  (CYTOPLASM)
   Genes: DFR1 [CAALFM_C703130CA]

15. 5,10-Methylenetetrahydrofolate+NADP+<=>5,10-Methenyltetrahydrofolate+NADPH (R01220_C25__cyto), EC 1.5.1.5
   5,10-Methylenetetrahydrofolate + NADP+ <=> NADPH + 5,10-Methenyltetrahydrofolate  (CYTOPLASM)
   Genes: MIS11 [CAALFM_CR07010WA] or MIS12 [CAALFM_CR00080WA]

16. Folinicacid<=>5,10-Methenyltetrahydrofolate+H2O (R02300_C25__cyto), EC 2.1.2.10
   Folinic acid + H+ <=> 5,10-Methenyltetrahydrofolate + H2O  (CYTOPLASM)
   Genes: GCV1 [CAALFM_C602500CA]

17. 5-Methyltetrahydrofolate+NAD+<=>5,10-Methylenetetrahydrofolate+NADH+H+ (R07168_C25__cyto), EC 1.5.1.20
   5-Methyltetrahydropteroyltri-L-glutamate + NAD+ <=> NADH + 5 H+ + 5,10-methylenetetrahydropteroyl tri-L-glutamate  (CYTOPLASM)
   Genes: CAALFM_C210460CA or MET13 [CAALFM_C302950CA]

18. 5,10-Methylenetetrahydrofolate+Glycine+H2O<=>Tetrahydrofolate+L-Serine (R00945_C25__cyto), EC 2.1.2.1
   Glycine + 4 H+ + 5,10-methylenetetrahydropteroyl tri-L-glutamate + H2O <=> L-Serine + Tetrahydropteroyltri-L-glutamate  (CYTOPLASM)
   Genes: SHM1 [CAALFM_C703330CA] or SHM2 [CAALFM_C603760CA]

19. 5-Methyltetrahydrofolate+NADP+<=>5,10-Methylenetetrahydrofolate+NADPH+H+ (R01224_C25__cyto), EC 1.5.1.20
   NADP+ + 5-Methyltetrahydrofolate <=> NADPH + 5,10-Methylenetetrahydrofolate + H+  (CYTOPLASM)
   Genes: CAALFM_C210460CA or MET13 [CAALFM_C302950CA]

20. dUMP+5,10-Methylenetetrahydrofolate=>Dihydrofolate+dTMP (R02101_C25__cyto), EC 2.1.1.45
   5,10-Methylenetetrahydrofolate + dUMP => Dihydrofolate + dTMP  (CYTOPLASM)
   Genes: TMP1 [CAALFM_C205190WA]

21. Dihydrofolate+NADP+<=>Folate+NADPH+H+ (R02236_C24__mito), EC 1.5.1.3
   Dihydrofolate + NADP+ <=> NADPH + Folate + H+  (mitochondrial)
   Genes: DFR1 [CAALFM_C703130CA]

22. Folate+2NADH+2H+=>Tetrahydrofolate+2NAD+ (R00937_C24__mito), EC 1.5.1.3
   Folate + 2 H+ + 2 NADH => 2 NAD+ + Tetrahydrofolate  (mitochondrial)
   Genes: DFR1 [CAALFM_C703130CA]

23. Tetrahydrofolate+NAD+<=>Dihydrofolate+NADH+H+ (R00936_C24__mito), EC 1.5.1.3
   NAD+ + Tetrahydrofolate <=> Dihydrofolate + H+ + NADH  (mitochondrial)
   Genes: DFR1 [CAALFM_C703130CA]

24. Tetrahydrofolate+NADP+<=>Dihydrofolate+NADPH+H+ (R00939_C24__mito), EC 1.5.1.3
   NADP+ + Tetrahydrofolate <=> Dihydrofolate + NADPH + H+  (mitochondrial)
   Genes: DFR1 [CAALFM_C703130CA]

25. Dihydrofolate+NAD+<=>Folate+NADH+H+ (R02235_C24__mito), EC 1.5.1.3
   Dihydrofolate + NAD+ <=> Folate + H+ + NADH  (mitochondrial)
   Genes: DFR1 [CAALFM_C703130CA]

26. Tetrahydrofolate+2NADP+<=>Folate+2NADPH+2H+ (R00940_C24__mito), EC 1.5.1.3
   2 NADP+ + Tetrahydrofolate <=> 2 NADPH + Folate + 2 H+  (mitochondrial)
   Genes: DFR1 [CAALFM_C703130CA]

Genes: ADE8, CAALFM_C404720WA, DFR1, CAALFM_C102020WA, TMP1, MIS11, MIS12, CAALFM_C210460CA, MET13, SHM1, SHM2, ADE17, GCV1